One subsystem of GCA_003269275.1 (dienerlab/2026_strain_course), a genome-scale metabolic model of an organism or community that the file does not name: 7 reactions and 6 genes.

1. ATP:L-aspartate 4-phosphotransferase, EC 2.7.2.4
   ATP + L-Aspartate <=> ADP + 4-Phospho-L-aspartate  (cytosol)
   Genes: QLTS01000001_1_55 or QLTS01000004_1_96

2. L-Aspartate-4-semialdehyde:NADP+ oxidoreductase (phosphorylating), EC 1.2.1.11
   Phosphate + NADP + L-Aspartate4-semialdehyde <=> H+ + NADPH + 4-Phospho-L-aspartate  (cytosol)
   Genes: QLTS01000001_1_54

3. L-Homoserine:NAD+ oxidoreductase, EC 1.1.1.3
   H+ + NADH + L-Aspartate4-semialdehyde => NAD + L-Homoserine  (cytosol)
   Genes: QLTS01000001_1_103

4. ATP:L-homoserine O-phosphotransferase, EC 2.7.1.39
   ATP + L-Homoserine => H+ + ADP + O-Phospho-L-homoserine  (cytosol)
   Genes: QLTS01000001_1_102

5. O-phospho-L-homoserine phosphate-lyase (adding water;L-threonine-forming), EC 4.2.3.1
   H2O + O-Phospho-L-homoserine <=> Phosphate + L-Threonine  (cytosol)
   Genes: QLTS01000004_1_114

6. L-Homoserine:NADP+ oxidoreductase, EC 1.1.1.3
   H+ + NADPH + L-Aspartate4-semialdehyde => NADP + L-Homoserine  (cytosol)
   Genes: QLTS01000001_1_103

7. O-Phospho-4-hydroxy-L-threonine phospho-lyase (adding water), EC 4.2.3.1
   H2O + 4-(Phosphonooxy)-threonine <=> Phosphate + 4-Hydroxy-L-threonine  (cytosol)
   Genes: QLTS01000004_1_114

Genes: QLTS01000001_1_55, QLTS01000004_1_96, QLTS01000004_1_114, QLTS01000001_1_102, QLTS01000001_1_103, QLTS01000001_1_54

Subsystem: THRBIOSYN-GS